D-Amino acid metabolism - Streptococcus suis YB51 (serotype 3)
KEGG pathway ssuy00470
Organism: Streptococcus suis YB51 (serotype 3) (Prokaryotes > Bacteria > Bacilli > Streptococcus)
The steps and any description are KEGG's general ones. This genome's genes are matched to them by orthology.
Class: Metabolism > Metabolism of other amino acids

## Reactions
  L-Alanine <=> D-Alanine (R00401, EC 5.1.1.1). Catalysed by alanine racemase: YB51_8140.
  D-Alanine => D-Alanyl-D-alanine. ATP + 2 D-Alanine <=> ADP + Orthophosphate + D-Alanyl-D-alanine (R01150, EC 6.3.2.4). Catalysed by D-alanine-D-alanine ligase: YB51_3140.
  D-Alanine => O-D-Alanyl-poly(ribitol phosphate). ATP + D-Alanine + Poly(ribitol phosphate) <=> AMP + Diphosphate + O-D-Alanyl-poly(ribitol phosphate) (R02718, EC 6.1.1.13). Catalysed by D-alanine--poly(phosphoribitol) ligase subunit 1: YB51_3955; D-alanine--poly(phosphoribitol) ligase subunit 2: YB51_3965.
  D-Glutamate => UDP-N-acetylmuramoyl-L-alanyl-D-glutamate. ATP + UDP-N-acetylmuramoyl-L-alanine + D-Glutamate <=> ADP + Orthophosphate + UDP-N-acetylmuramoyl-L-alanyl-D-glutamate (R02783, EC 6.3.2.9). Catalysed by UDP-N-acetylmuramoylalanine--D-glutamate ligase: YB51_2470.
  L-Glutamate <=> D-Glutamate (R00260, EC 5.1.1.3). Catalysed by glutamate racemase: YB51_7645.
  meso-2,6-Diaminoheptanedioate => L-Lysine. meso-2,6-Diaminoheptanedioate <=> L-Lysine + CO2 (R00451, EC 4.1.1.20). Catalysed by diaminopimelate decarboxylase: YB51_7655.
